AGORA 1.03 Bifidobacterium scardovii JCM 12489 = DSM 13734: Sulfur metabolism
Organism: Bifidobacterium scardovii JCM 12489 = DSM 13734
4 reactions and 2 genes.

1. Thioredoxin reductase (EC 1.8.1.9) (TRDRr)
   H+ + NADPH + Oxidized thioredoxin <-> NADP+ + Reduced thioredoxin  (cytosol)
   Genes: g.239975.CDS.2624

2. Thiosulfate thiol sulfurtransferase (TSULST)
   2 Reduced glutathione + thiosulfate(2-) <-> Oxidized glutathione + Hydrogen sulfide + Sulfite  (cytosol)
   Genes: g.239975.CDS.1476

3. AMP,sulfite:(FAD) oxidoreductase (AMPSO3OX)
   AMP + FAD + 2 H+ + Sulfite <-> 5-adenylyl sulfate(2-) + FADH2  (cytosol)

4. sulfite reductase (NADPH2) (SULRi)
   5 H+ + 3 NADPH + Sulfite -> 3 H2O + Hydrogen sulfide + 3 NADP+  (cytosol)